KBase model GCF_000240185.1: Butanoate metabolism
Organism: Klebsiella pneumoniae subsp. pneumoniae HS11286
5 reactions and 6 genes.
The model file names no subsystems; reactions are grouped by the subsystem or pathway that their identifiers have in BiGG, VMH, KEGG or MetaCyc, so a group may be only a fragment of its pathway.

- NAD + BDOH ⇌ NADH + H+ + ACTN in the cytosol. (R,R)-Butane-2,3-diol:NAD+ oxidoreductase (EC 1.1.1.4), encoded by KPHS_30410.
- NAD + ACTN ⇌ NADH + H+ + DTYL in the cytosol. Acetoin:NAD+ oxidoreductase (EC 1.1.1.-, 1.1.1.304, 1.1.1.5), encoded by KPHS_30410.
- Acetate + Butyryl-CoA ⇌ Acetyl-CoA + Butyrate in the cytosol. Butanoyl-CoA:acetate CoA-transferase (EC 2.8.3.8), encoded by KPHS_26360.
- NAD + D-Malate → NADH + CO2 + Pyruvate in the cytosol. (R)-Malate:NAD+ oxidoreductase (decarboxylating) (EC 1.1.1.83), encoded by KPHS_18880 and KPHS_21570 and KPHS_18890.
- ATP + CoA + Acetoacetate → PPi + AMP + H+ + Acetoacetyl-CoA in the cytosol. Acetoacetate:CoA ligase (AMP-forming) (EC 6.2.1.16), encoded by KPHS_33350.

Genes: KPHS_30410, KPHS_26360, KPHS_18880, KPHS_21570, KPHS_18890, KPHS_33350